One subsystem of Path2Models BMID000000140390, a genome-scale metabolic model of Lactobacillus kefiranofaciens (strain ZW3): 1 reaction.
The model assigns no subsystems; reactions are grouped by the KEGG pathway of their KEGG reaction, so a group may be only a fragment of its pathway. Arrows are two-way because the pipeline did not curate directions.

1. Protocatechuate:oxygen 3,4-oxidoreductase (decyclizing), EC 1.13.11.3
   2 H(+) + 3-carboxy-cis,cis-muconate(3-) <-> 3,4-dihydroxybenzoate + dioxygen  (intracellular)

Subsystem: Polycyclic aromatic hydrocarbon degradation